One subsystem of SRR9220281.asm1 (Gibbons-Lab/2021_microbiome_course_data), a genome-scale metabolic model of an organism or community that the file does not name: 181 reactions and 108 genes (part 2 of 2).
The model file names no subsystems; reactions are grouped by the subsystem or pathway that their identifiers have in BiGG, VMH, KEGG or MetaCyc, so a group may be only a fragment of its pathway.

- 2 H+ [periplasm] + L-Malate [periplasm] → 2 H+ [cytosol] + L-Malate [cytosol]. Malate transport via proton symport (2 H) (periplasm), encoded by k141_15_47 or k141_36_29.
- 2(alpha-D-Mannosyl)-D-glycerate [periplasm] + Phosphoenolpyruvate [cytosol] → 2(alpha-D-Mannosyl-6-phosphate)-D-glycerate [cytosol] + Pyruvate [cytosol]. 2-O-alpha-mannosyl-D-glycerate transport via PEP:Pyr PTS (periplasm), encoded by k141_2_11 and k141_57_84.
- D-Mannose [periplasm] + Phosphoenolpyruvate [cytosol] → D-Mannose 6-phosphate [cytosol] + Pyruvate [cytosol]. D-mannose transport via PEP:Pyr PTS (periplasm), encoded by k141_2_11.
- H+ [periplasm] + Melibiose [periplasm] → H+ [cytosol] + Melibiose [cytosol]. Melibiose transport in via symport (periplasm), encoded by k141_50_2.
- Methanol [periplasm] ⇌ Methanol [cytosol]. Methanol reversible transport via diffusion (periplasm), spontaneous (no gene).
- H+ [periplasm] + Magnesium [periplasm] → H+ [cytosol] + Magnesium [cytosol]. Magnesium transport in via proton symport (periplasm), encoded by k141_76_35.
- Nitrogen [periplasm] ⇌ Nitrogen [cytosol]. Nitrogen exchange, diffusion (periplasm), no gene assigned.
- Potassium [cytosol] + Ammonium [periplasm] → Potassium [periplasm] + Ammonium [cytosol]. Ammonium transport out via K+ antiport (periplasm), encoded by k141_70_13.
- ATP [cytosol] + H2O [cytosol] + Nitrate [periplasm] → ADP [cytosol] + H+ [cytosol] + Nitrate [cytosol] + Phosphate [cytosol]. Nitrate transport via ABC system (periplasm) (EC 3.6.3.26), encoded by k141_56_28 or (k141_50_21 and k141_56_28).
- ATP [cytosol] + H2O [cytosol] + Ornithine [periplasm] → ADP [cytosol] + H+ [cytosol] + Ornithine [cytosol] + Phosphate [cytosol]. Ornithine transport via ABC system (periplasm) (EC 3.6.3.21), encoded by k141_75_21 or (k141_18_8 and k141_75_22) or (k141_30_25 and k141_74_87 and k141_75_21) or (k141_30_25 and k141_74_87 and k141_76_101) or (k141_74_85 and k141_74_87 and k141_75_22).
- ATP [cytosol] + H2O [cytosol] + 1,2-didodecanoyl-sn-glycerol 3-phosphate [cytosol] → ADP [cytosol] + H+ [cytosol] + 1,2-didodecanoyl-sn-glycerol 3-phosphate [periplasm] + Phosphate [cytosol]. Phosphatidate transport via ABC system (n-C12:0, periplasm), encoded by k141_12_48.
- ATP [cytosol] + H2O [cytosol] + 1,2-ditetradecanoyl-sn-glycerol 3-phosphate [cytosol] → ADP [cytosol] + H+ [cytosol] + 1,2-ditetradecanoyl-sn-glycerol 3-phosphate [periplasm] + Phosphate [cytosol]. Phosphatidate transport via ABC system (n-C14:0, periplasm), encoded by k141_12_48.
- ATP [cytosol] + H2O [cytosol] + 1,2-ditetradec-7-enoyl-sn-glycerol 3-phosphate [cytosol] → ADP [cytosol] + H+ [cytosol] + 1,2-ditetradec-7-enoyl-sn-glycerol 3-phosphate [periplasm] + Phosphate [cytosol]. Phosphatidate transport via ABC system (n-C14:1, periplasm), encoded by k141_12_48.
- ATP [cytosol] + H2O [cytosol] + 1,2-dihexadecanoyl-sn-glycerol 3-phosphate [cytosol] → ADP [cytosol] + H+ [cytosol] + 1,2-dihexadecanoyl-sn-glycerol 3-phosphate [periplasm] + Phosphate [cytosol]. Phosphatidate transport via ABC system (n-C16:0, periplasm), encoded by k141_12_48.
- ATP [cytosol] + H2O [cytosol] + 1,2-dihexadec-9-enoyl-sn-glycerol 3-phosphate [cytosol] → ADP [cytosol] + H+ [cytosol] + 1,2-dihexadec-9-enoyl-sn-glycerol 3-phosphate [periplasm] + Phosphate [cytosol]. Phosphatidate transport via ABC system (n-C16:1, periplasm), encoded by k141_12_48.
- ATP [cytosol] + H2O [cytosol] + 1,2-dioctadecanoyl-sn-glycerol 3-phosphate [cytosol] → ADP [cytosol] + H+ [cytosol] + 1,2-dioctadecanoyl-sn-glycerol 3-phosphate [periplasm] + Phosphate [cytosol]. Phosphatidate transport via ABC system (n-C18:0, periplasm), encoded by k141_12_48.
- ATP [cytosol] + H2O [cytosol] + 1,2-dioctadec-11-enoyl-sn-glycerol 3-phosphate [cytosol] → ADP [cytosol] + H+ [cytosol] + 1,2-dioctadec-11-enoyl-sn-glycerol 3-phosphate [periplasm] + Phosphate [cytosol]. Phosphatidate transport via ABC system (n-C18:1, periplasm), encoded by k141_12_48.
- ATP [cytosol] + H2O [cytosol] + Phosphatidylethanolamine (didodecanoyl, n-C12:0) [cytosol] → ADP [cytosol] + H+ [cytosol] + Phosphatidylethanolamine (didodecanoyl, n-C12:0) [periplasm] + Phosphate [cytosol]. Phosphatidylethanolamine transport via ABC system (n-C12:0, periplasm), encoded by k141_12_48.
- ATP [cytosol] + H2O [cytosol] + Phosphatidylethanolamine (ditetradec-7-enoyl, n-C14:1) [cytosol] → ADP [cytosol] + H+ [cytosol] + Phosphatidylethanolamine (ditetradec-7-enoyl, n-C14:1) [periplasm] + Phosphate [cytosol]. Phosphatidylethanolamine transport via ABC system (n-C14:1, periplasm), encoded by k141_12_48.
- ATP [cytosol] + H2O [cytosol] + Phosphatidylethanolamine (dihexadecanoyl, n-C16:0) [cytosol] → ADP [cytosol] + H+ [cytosol] + Phosphatidylethanolamine (dihexadecanoyl, n-C16:0) [periplasm] + Phosphate [cytosol]. Phosphatidylethanolamine transport via ABC system (n-C16:0, periplasm), encoded by k141_12_48.
- ATP [cytosol] + H2O [cytosol] + Phosphatidylethanolamine (dihexadec-9enoyl, n-C16:1) [cytosol] → ADP [cytosol] + H+ [cytosol] + Phosphatidylethanolamine (dihexadec-9enoyl, n-C16:1) [periplasm] + Phosphate [cytosol]. Phosphatidylethanolamine transport via ABC system (n-C16:1, periplasm), encoded by k141_12_48.
- ATP [cytosol] + H2O [cytosol] + Phosphatidylglycerol (didodecanoyl, n-C12:0) [cytosol] → ADP [cytosol] + H+ [cytosol] + Phosphatidylglycerol (didodecanoyl, n-C12:0) [periplasm] + Phosphate [cytosol]. Phosphatidylglycerol transport via ABC system (n-C12:0, periplasm), encoded by k141_12_48.
- ATP [cytosol] + H2O [cytosol] + Phosphatidylglycerol (ditetradecanoyl, n-C14:0) [cytosol] → ADP [cytosol] + H+ [cytosol] + Phosphatidylglycerol (ditetradecanoyl, n-C14:0) [periplasm] + Phosphate [cytosol]. Phosphatidylglycerol transport via ABC system (n-C14:0, periplasm), encoded by k141_12_48.
- ATP [cytosol] + H2O [cytosol] + Phosphatidylglycerol (ditetradec-7-enoyl, n-C14:1) [cytosol] → ADP [cytosol] + H+ [cytosol] + Phosphatidylglycerol (ditetradec-7-enoyl, n-C14:1) [periplasm] + Phosphate [cytosol]. Phosphatidylglycerol transport via ABC system (n-C14:1, periplasm), encoded by k141_12_48.
- ATP [cytosol] + H2O [cytosol] + Phosphatidylglycerol (dihexadecanoyl, n-C16:0) [cytosol] → ADP [cytosol] + H+ [cytosol] + Phosphatidylglycerol (dihexadecanoyl, n-C16:0) [periplasm] + Phosphate [cytosol]. Phosphatidylglycerol transport via ABC system (n-C16:0, periplasm), encoded by k141_12_48.
- ATP [cytosol] + H2O [cytosol] + Phosphatidylglycerol (dihexadec-9-enoyl, n-C16:1) [cytosol] → ADP [cytosol] + H+ [cytosol] + Phosphatidylglycerol (dihexadec-9-enoyl, n-C16:1) [periplasm] + Phosphate [cytosol]. Phosphatidylglycerol transport via ABC system (n-C16:1, periplasm), encoded by k141_12_48.
- ATP [cytosol] + H2O [cytosol] + Phosphatidylglycerol (dioctadecanoyl, n-C18:0) [cytosol] → ADP [cytosol] + H+ [cytosol] + Phosphatidylglycerol (dioctadecanoyl, n-C18:0) [periplasm] + Phosphate [cytosol]. Phosphatidylglycerol transport via ABC system (n-C18:0, periplasm), encoded by k141_12_48.
- ATP [cytosol] + H2O [cytosol] + Phosphatidylglycerol (dioctadec-11-enoyl, n-C18:1) [cytosol] → ADP [cytosol] + H+ [cytosol] + Phosphatidylglycerol (dioctadec-11-enoyl, n-C18:1) [periplasm] + Phosphate [cytosol]. Phosphatidylglycerol transport via ABC system (n-C18:1, periplasm), encoded by k141_12_48.
- ATP [cytosol] + H2O [cytosol] + Phosphatidylglycerophosphate (didodecanoyl, n-C12:0) [cytosol] → ADP [cytosol] + H+ [cytosol] + Phosphatidylglycerophosphate (didodecanoyl, n-C12:0) [periplasm] + Phosphate [cytosol]. Phosphatidylglycerophosphate transport via ABC system (n-C12:0, periplasm), encoded by k141_12_48.
- ATP [cytosol] + H2O [cytosol] + Phosphatidylglycerophosphate (ditetradecanoyl, n-C14:0) [cytosol] → ADP [cytosol] + H+ [cytosol] + Phosphatidylglycerophosphate (ditetradecanoyl, n-C14:0) [periplasm] + Phosphate [cytosol]. Phosphatidylglycerophosphate transport via ABC system (n-C14:0, periplasm), encoded by k141_12_48.
- ATP [cytosol] + H2O [cytosol] + Phosphatidylglycerophosphate (ditetradec-7-enoyl, n-C14:1) [cytosol] → ADP [cytosol] + H+ [cytosol] + Phosphatidylglycerophosphate (ditetradec-7-enoyl, n-C14:1) [periplasm] + Phosphate [cytosol]. Phosphatidylglycerophosphate transport via ABC system (n-C14:1, periplasm), encoded by k141_12_48.
- ATP [cytosol] + H2O [cytosol] + Phosphatidylglycerophosphate (dihexadecanoyl, n-C16:0) [cytosol] → ADP [cytosol] + H+ [cytosol] + Phosphatidylglycerophosphate (dihexadecanoyl, n-C16:0) [periplasm] + Phosphate [cytosol]. Phosphatidylglycerophosphate transport via ABC system (n-C16:0, periplasm), encoded by k141_12_48.
- ATP [cytosol] + H2O [cytosol] + Phosphatidylglycerophosphate (dihexadec-9-enoyl, n-C16:1) [cytosol] → ADP [cytosol] + H+ [cytosol] + Phosphatidylglycerophosphate (dihexadec-9-enoyl, n-C16:1) [periplasm] + Phosphate [cytosol]. Phosphatidylglycerophosphate transport via ABC system (n-C16:1, periplasm), encoded by k141_12_48.
- ATP [cytosol] + H2O [cytosol] + Phosphatidylglycerophosphate (dioctadecanoyl, n-C18:0) [cytosol] → ADP [cytosol] + H+ [cytosol] + Phosphatidylglycerophosphate (dioctadecanoyl, n-C18:0) [periplasm] + Phosphate [cytosol]. Phosphatidylglycerophosphate transport via ABC system (n-C18:0, periplasm), encoded by k141_12_48.
- ATP [cytosol] + H2O [cytosol] + Phosphatidylglycerophosphate (dioctadec-11-enoyl, n-C18:1) [cytosol] → ADP [cytosol] + H+ [cytosol] + Phosphatidylglycerophosphate (dioctadec-11-enoyl, n-C18:1) [periplasm] + Phosphate [cytosol]. Phosphatidylglycerophosphate transport via ABC system (n-C18:1, periplasm), encoded by k141_12_48.
- 3 Sodium [periplasm] + Phosphate [periplasm] → 3 Sodium [cytosol] + Phosphate [cytosol]. Phosphate transport in via three Na+ symporter (periplasm), encoded by k141_1_107.
- H2O [cytosol] + Diphosphate [cytosol] → H+ [periplasm] + 2 Phosphate [cytosol]. Inorganic diphosphatase (one proton translocation) (periplasm) (EC 3.6.1.1), encoded by k141_69_3.
- Sodium [periplasm] + Propionate (n-C3:0) [periplasm] → Sodium [cytosol] + Propionate (n-C3:0) [cytosol]. Na+/Propionate symporter (periplasm), encoded by k141_56_48.
- ATP [cytosol] + H2O [cytosol] + L-Proline [periplasm] → ADP [cytosol] + H+ [cytosol] + Phosphate [cytosol] + L-Proline [cytosol]. L-proline transport via ABC system (periplasm), encoded by k141_13_65 or k141_62_37 or k141_63_61 or (k141_2_32 and k141_74_86) or (k141_63_61 and k141_73_14).
- Sodium [periplasm] + L-Proline [periplasm] → Sodium [cytosol] + L-Proline [cytosol]. Na+/Proline-L symporter (periplasm), encoded by k141_56_48.
- ATP [cytosol] + H2O [cytosol] + Putrescine [periplasm] → ADP [cytosol] + H+ [cytosol] + Phosphate [cytosol] + Putrescine [cytosol]. Putrescine transport via ABC system (periplasm) (EC 3.6.3.31), encoded by k141_16_27 or k141_57_17 or k141_65_101 or k141_66_27 or (k141_16_27 and k141_57_18) or (k141_57_17 and k141_57_18) or (k141_57_18 and k141_66_27) or (k141_57_17 and k141_57_18 and k141_57_19).
- 3 hydroxydecanoic acid [periplasm] ⇌ 3 hydroxydecanoic acid [cytosol]. R 3 Hydroxy acid transport diffusion C100   periplasm, no gene assigned.
- 3 Hydroxy 4Z decenic acid [periplasm] ⇌ 3 Hydroxy 4Z decenic acid [cytosol]. R 3 Hydroxy acid transport diffusion C101   periplasm, no gene assigned.
- ATP [cytosol] + H2O [cytosol] + D-Ribose [periplasm] → ADP [cytosol] + H+ [cytosol] + Phosphate [cytosol] + D-Ribose [cytosol]. D-ribose transport via ABC system (periplasm) (EC 3.6.3.17), encoded by k141_1_14 or (k141_1_13 and k141_1_14) or (k141_1_13 and k141_74_76) or (k141_1_13 and k141_1_14 and k141_65_150) or (k141_1_13 and k141_36_17 and k141_74_76) or (k141_65_153 and k141_65_154 and k141_65_155) or (k141_65_153 and k141_65_155 and k141_65_156) or (k141_65_153 and k141_65_154 and k141_65_155 and k141_65_156).
- ATP [cytosol] + H2O [cytosol] + Salmochelin-S4 [cytosol] → ADP [cytosol] + H+ [cytosol] + Phosphate [cytosol] + Salmochelin-S4 [periplasm]. Salmochelin S4 transport via ABC system periplasm, encoded by k141_12_48 or k141_55_23.
- Sodium [periplasm] + L-Serine [periplasm] → Sodium [cytosol] + L-Serine [cytosol]. L-serine via sodium symport (periplasm), encoded by k141_54_7.
- ATP [cytosol] + H2O [cytosol] + Sulfite [periplasm] → ADP [cytosol] + H+ [cytosol] + Phosphate [cytosol] + Sulfite [cytosol]. Sulfite transport via ABC system (periplasm), encoded by (k141_15_123 and k141_16_15) or (k141_16_15 and k141_56_28).
- Succinate [periplasm] ⇌ Succinate [cytosol]. Succinate transport via diffusion in (periplasm), encoded by k141_7_57.
- 2 H+ [periplasm] + Succinate [periplasm] → 2 H+ [cytosol] + Succinate [cytosol]. Succinate transport via proton symport (2 H) (periplasm), encoded by k141_15_47 or k141_36_29.
- Phosphoenolpyruvate [cytosol] + Sucrose [periplasm] → Pyruvate [cytosol] + Sucrose 6-phosphate [cytosol]. Sucrose transport via PEP:Pyr  (periplasm), encoded by k141_12_113 or (k141_2_11 and k141_2_30).
- D-tartrate [periplasm] ⇌ D-tartrate [cytosol]. D Tartrate facilitated transport periplasm, encoded by k141_75_44.
- ATP [cytosol] + H2O [cytosol] + L-Threonine [periplasm] → ADP [cytosol] + H+ [cytosol] + Phosphate [cytosol] + L-Threonine [cytosol]. L-threonine transport via ABC system (periplasm), encoded by k141_1_9 or (k141_1_9 and k141_34_34).
- Sodium [periplasm] + L-Threonine [periplasm] → Sodium [cytosol] + L-Threonine [cytosol]. L-threonine  via sodium symport (periplasm), encoded by k141_54_7.
- 2 4 6 Trinitrotoluene [periplasm] → 2 4 6 Trinitrotoluene [cytosol]. Trinitrotoluene transport via diffusion  periplasm to cytosol  irreversible, no gene assigned.
- Phosphoenolpyruvate [cytosol] + Trehalose [periplasm] → Pyruvate [cytosol] + Alpha,alpha'-Trehalose 6-phosphate [cytosol]. Trehalose transport via PEP:Pyr PTS (periplasm) (EC 2.7.1.69), encoded by (k141_2_11 and k141_2_30) or (k141_2_30 and k141_57_13) or (k141_2_11 and k141_2_30 and k141_57_13).
- H+ [periplasm] + Uracil [periplasm] → H+ [cytosol] + Uracil [cytosol]. Uracil transport in via proton symport (periplasm), encoded by k141_12_121 or k141_16_36 or k141_76_66.
- Urea [periplasm] ⇌ Urea [cytosol]. Urea transport via facilitate diffusion (periplasm), encoded by k141_7_48.
- H+ [periplasm] + Xanthine [periplasm] → H+ [cytosol] + Xanthine [cytosol]. Xanthine transport in via proton symport (periplasm), encoded by k141_12_121 or k141_16_36 or k141_76_66.
- ATP [cytosol] + H2O [cytosol] + D-Xylose [periplasm] → ADP [cytosol] + H+ [cytosol] + Phosphate [cytosol] + D-Xylose [cytosol]. D-xylose transport via ABC system (periplasm), encoded by (k141_1_14 and k141_36_18) or (k141_36_18 and k141_73_20).
- H+ [periplasm] + D-Xylose [periplasm] → H+ [cytosol] + D-Xylose [cytosol]. D-xylose transport in via proton symport (periplasm), encoded by k141_1_125.
- L-Arabinose [periplasm] + ATP [cytosol] + H2O [cytosol] → ADP [cytosol] + L-Arabinose [cytosol] + H+ [cytosol] + Phosphate [cytosol]. L-arabinose transport via ABC system (periplasm) (EC 3.6.3.17), encoded by (k141_1_13 and k141_1_14) or (k141_1_13 and k141_36_17).
- L-Arabinose [cytosol] + H+ [periplasm] → L-Arabinose [periplasm] + H+ [cytosol]. L-arabinose transport via proton antiport (periplasm), no gene assigned.
- ATP [cytosol] + Choline [periplasm] + H2O [cytosol] → ADP [cytosol] + Choline [cytosol] + H+ [cytosol] + Phosphate [cytosol]. Choline transport via ABC system (periplasm), encoded by k141_62_37.
- Choline [cytosol] + H+ [periplasm] → Choline [periplasm] + H+ [cytosol]. Choline transport via proton antiport (periplasm), no gene assigned.
- ATP [cytosol] + D-Carnitine [periplasm] + H2O [cytosol] → ADP [cytosol] + D-Carnitine [cytosol] + H+ [cytosol] + Phosphate [cytosol]. D-carnitine transport via ABC system (periplasm), encoded by k141_63_61 and k141_73_14.
- D-Carnitine [cytosol] + L-Carnitine [periplasm] → D-Carnitine [periplasm] + L-Carnitine [cytosol]. L-carnitine/D-carnitine antiporter (periplasm), no gene assigned.
- ATP [cytosol] + Chromate [periplasm] + H2O [cytosol] → ADP [cytosol] + Chromate [cytosol] + H+ [cytosol] + Phosphate [cytosol]. Chromate transport via ABC system (periplasm), encoded by (k141_15_123 and k141_16_15) or (k141_16_15 and k141_56_28).
- Chromate [cytosol] + H+ [periplasm] → Chromate [periplasm] + H+ [cytosol]. Chromate transport out via proton antiport (cytoplasm to periplasm), no gene assigned.
- ATP [cytosol] + L-Cysteine [cytosol] + H2O [cytosol] → ADP [cytosol] + L-Cysteine [periplasm] + H+ [cytosol] + Phosphate [cytosol]. L-cysteine export via ABC system (cytoplasm to periplasm) (EC 3.6.3.21), encoded by k141_12_115 or k141_26_28 or (k141_12_115 and k141_55_23).
- ATP [cytosol] + L-Cysteine [periplasm] + H2O [cytosol] → ADP [cytosol] + L-Cysteine [cytosol] + H+ [cytosol] + Phosphate [cytosol]. L-cysteine uptake via ABC system (periplasm) (EC 3.6.3.21), encoded by (k141_30_25 and k141_75_21) or (k141_30_24 and k141_75_21 and k141_75_22).
- D Arabinose [periplasm] + ATP [cytosol] + H2O [cytosol] → ADP [cytosol] + D Arabinose [cytosol] + H+ [cytosol] + Phosphate [cytosol]. D-arabinose transport via ABC system (periplasm), encoded by (k141_1_13 and k141_1_14) or (k141_1_13 and k141_36_17).
- D Arabinose [cytosol] + H+ [periplasm] → D Arabinose [periplasm] + H+ [cytosol]. D-arabinose transport via proton antiport (periplasm), no gene assigned.
- Formate [periplasm] + H+ [periplasm] → Formate [cytosol] + H+ [cytosol]. Formate transport via proton symport (uptake only, periplasm), encoded by k141_16_30.
- Formate [cytosol] → Formate [periplasm]. Formate transport via diffusion (cytoplasm to periplasm), encoded by k141_16_30.
- Glycine [periplasm] + Sodium [periplasm] → Glycine [cytosol] + Sodium [cytosol]. Glycine transport in via sodium symport (periplasm), encoded by k141_18_2 or k141_54_18.
- Glycine [cytosol] ⇌ Glycine [periplasm]. Glycine transport via facillitated diffusion, encoded by k141_7_48.
- ATP [cytosol] + H2O [cytosol] + L-Isoleucine [periplasm] → ADP [cytosol] + H+ [cytosol] + L-Isoleucine [cytosol] + Phosphate [cytosol]. L-isoleucine transport via ABC system (periplasm), encoded by k141_1_9 or (k141_1_9 and k141_34_34) or (k141_2_32 and k141_74_86).
- H+ [periplasm] + L-Isoleucine [cytosol] → H+ [cytosol] + L-Isoleucine [periplasm]. L-isoleucine transport out via proton antiport (periplasm), encoded by k141_75_30.
- ATP [cytosol] + H2O [cytosol] + L-Leucine [periplasm] → ADP [cytosol] + H+ [cytosol] + L-Leucine [cytosol] + Phosphate [cytosol]. L-leucine transport via ABC system (periplasm), encoded by k141_13_65 or k141_1_9 or (k141_1_9 and k141_34_34) or (k141_2_32 and k141_74_86).
- H+ [periplasm] + L-Leucine [cytosol] → H+ [cytosol] + L-Leucine [periplasm]. L-leucine transport out via proton antiport (periplasm), encoded by k141_75_30.
- ATP [cytosol] + H2O [cytosol] + L-Methionine [periplasm] → ADP [cytosol] + H+ [cytosol] + L-Methionine [cytosol] + Phosphate [cytosol]. L-methionine transport via ABC system (periplasm), encoded by k141_20_39 or k141_38_1 or k141_63_61 or k141_6_4 or (k141_2_32 and k141_74_86).
- H+ [periplasm] + L-Methionine [cytosol] → H+ [cytosol] + L-Methionine [periplasm]. L-methionine tranport out via proton antiport (periplasm), encoded by k141_75_30.
- Manganese [cytosol] → Manganese [periplasm]. Manganese transport in via permease (no H+), encoded by k141_59_21.
- H+ [periplasm] + Manganese [periplasm] → H+ [cytosol] + Manganese [cytosol]. Manganese (Mn+2) transport in via proton symport (periplasm), encoded by k141_76_21.
- ATP [cytosol] + H2O [cytosol] + Spermidine [periplasm] → ADP [cytosol] + H+ [cytosol] + Phosphate [cytosol] + Spermidine [cytosol]. Spermidine transport via ABC system (periplasm) (EC 3.6.3.31), encoded by k141_16_27 or k141_57_17 or k141_66_27 or (k141_16_27 and k141_57_18) or (k141_57_18 and k141_66_27) or (k141_57_17 and k141_57_18 and k141_57_19).
- H+ [periplasm] + Spermidine [cytosol] → H+ [cytosol] + Spermidine [periplasm]. Spermidine transport out via proton antiport (periplasm), no gene assigned.
- ATP [cytosol] + H2O [cytosol] + L-Valine [periplasm] → ADP [cytosol] + H+ [cytosol] + Phosphate [cytosol] + L-Valine [cytosol]. L-valine transport via ABC system (periplasm), encoded by k141_1_9 or (k141_1_9 and k141_34_34) or (k141_2_32 and k141_74_86).
- H+ [periplasm] + L-Valine [cytosol] → H+ [cytosol] + L-Valine [periplasm]. L-valine transport out via proton antiport (periplasm), encoded by k141_75_30.

Subsystem: Transport, Inner Membrane